Vitamin B6 metabolism in Loigolactobacillus backii
Subsystem of Lactobacillus backii strain TMW 1.1988 (Tjmoutinho/Lactobacillus), a genome-scale metabolic model of Loigolactobacillus backii. It holds 7 reactions and 6 genes.
The model file names no subsystems; reactions are grouped by the subsystem or pathway that their identifiers have in BiGG, VMH, KEGG or MetaCyc, so a group may be only a fragment of its pathway.

1. D-erythrose 4-phosphate:NAD+ oxidoreductase, EC 1.2.1.72
   H2O + NAD + D-Erythrose4-phosphate => NADH + 2 H+ + 4-Phosphoerythronate  (cytosol)
   Genes: 375175_._19_._peg_._1352

2. ATP:pyridoxal 5'-phosphotransferase, EC 2.7.1.35
   ATP + Pyridoxal <=> ADP + Pyridoxal phosphate + H+  (cytosol)
   Genes: 375175_._19_._peg_._225 or (375175_._19_._peg_._286 or 375175_._19_._peg_._328)

3. O-Phospho-4-hydroxy-L-threonine phospho-lyase (adding water), EC 4.2.3.1
   H2O + 4-(Phosphonooxy)-threonine => Phosphate + 4-Hydroxy-L-threonine  (cytosol)
   Genes: 375175_._19_._peg_._1958

4. ATP:pyridoxine 5'-phosphotransferase, EC 2.7.1.-, 2.7.1.35
   ATP + Pyridoxol <=> ADP + H+ + Pyridoxine phosphate  (cytosol)
   Genes: 375175_._19_._peg_._225 or (375175_._19_._peg_._286 or 375175_._19_._peg_._328)

5. ATP:pyridoxal 5'-phosphotransferase, EC 2.7.1.35
   ATP + PM <=> ADP + H+ + Pyridoxamine phosphate  (cytosol)
   Genes: 375175_._19_._peg_._225 or (375175_._19_._peg_._286 or 375175_._19_._peg_._328)

6. O-Phospho-4-hydroxy-L-threonine:2-oxoglutarate aminotransferase, EC 2.6.1.52
   2-Oxoglutarate + 4-(Phosphonooxy)-threonine <=> L-Glutamate + 2-Oxo-3-hydroxy-4-phosphobutanoate  (cytosol)
   Genes: 375175_._19_._peg_._306

7. Pyridoxal 5-phosphate synthase
   L-Glutamine + Glyceraldehyde3-phosphate + D-Ribulose5-phosphate => 3 H2O + Phosphate + Pyridoxal phosphate + L-Glutamate + H+  (cytosol)

Genes: 375175_._19_._peg_._1352, 375175_._19_._peg_._225, 375175_._19_._peg_._286, 375175_._19_._peg_._328, 375175_._19_._peg_._1958, 375175_._19_._peg_._306